Glycosaminoglycan degradation in Streptococcus pneumoniae (strain Taiwan19F-14)
Subsystem of Path2Models BMID000000141024, a genome-scale metabolic model of Streptococcus pneumoniae (strain Taiwan19F-14). It holds 2 reactions and 1 gene.
The model assigns no subsystems; reactions are grouped by the KEGG pathway of their KEGG reaction, so a group may be only a fragment of its pathway. Arrows are two-way because the pipeline did not curate directions.

reaction | equation | compartment | EC | gene rule | PMID
R07809_c | H2O + MNXM9280 ⇌ N-acetyl-D-galactosamine + MNXM9325 | intracellular | 3.2.1.52 | SPT_0095 | -
R07810_c | H2O + MNXM7904 ⇌ N-acetyl-D-galactosamine + MNXM9325 | intracellular | 3.2.1.52 | SPT_0095 | -